AGORA2 Bacillus cereus Rock3 42: Plant polysaccharide degradation
Organism: Bacillus cereus Rock3 42
5 reactions and 4 genes.

1. UDP-apiose:apigenin 7-O-beta-D-glucoside 2-O-beta-D-apiofuranosyltransferase (ABGAFT)
   Apigenin 7-O-beta-D-glucoside + UDP-apiose ⇌ Apigenin 7-O-[beta-D-apiosyl-(1->2)-beta-D-glucoside] + H+ + UDP  (cytosol)
   Genes: BCERE0021_RS21070

2. Beta-2-1 fructan degradation, extracellular (KESTOASEe), EC 3.2.1.65
   2 H2O + Kestose (2 fru, 1 glc inulin-type fructo-oligosaccharide) → 2 D-Fructose + D-glucose  (extracellular space)

3. Beta-2-1 fructan degradation, extracellular (KESTOPTASEe), EC 3.2.1.65
   4 H2O + Kestopentaose (4 fru, 1 glc inulin-type fructo-oligosaccharide) → 4 D-Fructose + D-glucose  (extracellular space)

4. Beta-2-1 fructan degradation, extracellular (KESTOTTRASEe), EC 3.2.1.65
   3 H2O + Kestotetraose (3 fru, 1 glc inulin-type fructo-oligosaccharide) → 3 D-Fructose + D-glucose  (extracellular space)

5. sucrose hydrolyzing enzyme (SUCR), EC 3.2.1.26
   H2O + Sucrose → D-Fructose + D-glucose  (cytosol)
   Genes: WP_001044731.1 or WP_000415206.1 or BCERE0021_RS19290

Genes: BCERE0021_RS21070, WP_001044731.1, WP_000415206.1, BCERE0021_RS19290